Recon1_RPMI1640_FVA (opencobra/cobratoolbox): Fructose and Mannose Metabolism
Organism: Homo sapiens
9 reactions and 20 genes.

reaction | equation | compartment | EC | gene rule | PMID
SBTR: D sorbitol reductase | glc-D + H+ + NADPH → NADP+ + sbt-D | cytosol | 1.1.1.19, 1.1.1.2, 1.1.1.21 | (AKR7A2) or (AKR1A1) or (AKR1B1) or (AKR1A1) | -
SBTD_D2: D sorbitol dehydrogenase  D fructose producing | NAD+ + sbt-D → D-Fructose + H+ + NADH | cytosol | 1.1.1.14, 1.1.1.15 | SORD | -
HEX7: Hexokinase (D-fructose:ATP) | ATP C10H12N5O13P3 + D-Fructose → ADP C10H12N5O10P2 + D-Fructose 6-phosphate + H+ | cytosol | 2.7.1.1, 2.7.1.4 | (GCK) or (GCK) or (HK1) or (HK1) or (HK3) or (HK1) or (HK2) or (GCK) or (HK1) or (HKDC1) or (HK1) | -
MAN6PI: Mannose-6-phosphate isomerase | D-Fructose 6-phosphate → D-Mannose 6-phosphate | cytosol | 5.3.1.8 | MPI | -
PFK26: 6 phosphofructo 2 kinase | ATP C10H12N5O13P3 + D-Fructose 6-phosphate → ADP C10H12N5O10P2 + D Fructose 2 6 bisphosphate C6H10O12P2 + H+ | cytosol | 2.7.1.105 | (PFKFB4) or (PFKFB1) or (PFKFB3) or (PFKFB2) | -
FBP26: Fructose 2 6 bisphosphate 2 phosphatase | D Fructose 2 6 bisphosphate C6H10O12P2 + H2O → D-Fructose 6-phosphate + Phosphate | cytosol | 3.1.3.46 | (FBP1) or (PFKFB4) or (PFKFB1) or (PFKFB3) or (PFKFB2) or (FBP2) | -
KHK: Ketohexokinase | ATP C10H12N5O13P3 + D-Fructose → ADP C10H12N5O10P2 + D-Fructose 1-phosphate + H+ | cytosol | 2.7.1.3 | (KHK) or (KHK) | -
FBA2: D Fructose 1 phosphate D glyceraldehyde 3 phosphate lyase | D-Fructose 1-phosphate → Dihydroxyacetone phosphate + D-Glyceraldehyde | cytosol | 4.1.2.13 | (ALDOA) or (ALDOA) or (ALDOA) or (ALDOB) or (ALDOC) | -
TRIOK: Triokinase | ATP C10H12N5O13P3 + D-Glyceraldehyde → ADP C10H12N5O10P2 + Glyceraldehyde 3-phosphate + H+ | cytosol | 2.7.1.28 | - | -